Vancomycin resistance - Lysinibacillus sp. RS11
KEGG pathway lyr01502
Organism: Lysinibacillus sp. RS11 (Prokaryotes > Bacteria > Bacilli > Lysinibacillus)
Derived from the reference map by orthology, which does not show that the pathway is active here.
Only part of this genome's gene assignments is listed here.
Class: Human Diseases > Drug resistance: antimicrobial

Genes
alr (AB9L17_22690): alanine racemase [K01775; EC 5.1.1.1]
AB9L17_22735: D-alanine--D-alanine ligase [K01921; EC 6.3.2.4]
AB9L17_04150: D-alanyl-D-alanine carboxypeptidase family protein [K07260; EC 3.4.17.14]
AB9L17_22775: D-alanyl-D-alanine carboxypeptidase family protein [K07260; EC 3.4.17.14]
